One subsystem of Lactobacillus sp. UMNPBX6 (Tjmoutinho/Lactobacillus), a genome-scale metabolic model of Lactobacillus sp. UMNPBX6: 3 reactions and 3 genes.
The model file names no subsystems; reactions are grouped by the subsystem or pathway that their identifiers have in BiGG, VMH, KEGG or MetaCyc, so a group may be only a fragment of its pathway.

reaction | equation | compartment | EC | gene rule | PMID
glutamate racemase | L-Glutamate <=> D-Glutamate | cytosol | 5.1.1.3 | 2042041_._3_._peg_._1261 or 2042041_._3_._peg_._280 | -
UDP-N-acetylmuramoyl-L-alanine:D-glutamate ligase(ADP-forming) | ATP + D-Glutamate + UDP-N-acetylmuramoyl-L-alanine => ADP + Phosphate + H+ + UDP-N-acetylmuramoyl-L-alanyl-D-glutamate | cytosol | 6.3.2.9 | 2042041_._3_._peg_._194 | -
UDP-N-acetylmuramate:L-alanine ligase (ADP-forming) | ATP + L-Alanine + UDP-MurNAc => ADP + Phosphate + H+ + UDP-N-acetylmuramoyl-L-alanine | cytosol | 6.3.2.8 | - | -

Genes: 2042041_._3_._peg_._194, 2042041_._3_._peg_._1261, 2042041_._3_._peg_._280

Subsystem: D-Glutamine and D-glutamate metabolism